Glyoxylate and dicarboxylate metabolism in Helicobacter pylori HP250ASii
Subsystem of AGORA2 Helicobacter pylori HP250ASii, a genome-scale metabolic model of Helicobacter pylori HP250ASii, version 2.01. It holds 3 reactions and 2 genes.
Reactions are grouped by the subsystem they have in other AGORA2 strains.

1. Glycolate oxidase (GLYCTO1), EC 1.1.3.15
   glycolate + O2 -> glyoxylate + Hydrogen peroxide  (cytoplasm)
   Genes: HMPREF1442_RS05700

2. Glyoxylate Oxidase (GLXO1)
   glyoxylate + Water + Nicotinamide adenine dinucleotide -> 2 proton + Nicotinamide adenine dinucleotide - reduced + oxalate(2-)  (cytoplasm)
   Genes: WP_001950236.1

3. (S)-2-Hydroxy-acid:oxygen 2-oxidoreductase (HAOR)
   O2 + (S)-2-Hydroxy acid <-> 2-Oxocarboxylate + Hydrogen peroxide  (cytoplasm)
   Genes: HMPREF1442_RS05700